Transport in Staphylococcus haemolyticus
Subsystem of 1283.980 (emmamglass/Bacterial_Pathogens_GENRE_Database), a genome-scale metabolic model of Staphylococcus haemolyticus. It holds 32 reactions.
The model file names no subsystems; reactions are grouped by the subsystem or pathway that their identifiers have in BiGG, VMH, KEGG or MetaCyc, so a group may be only a fragment of its pathway.

1. magnesium (Mg+2) transport in/out via proton antiport (periplasm) (rxn08921_c)
   2 H+ [extracellular] + Mg [extracellular] ⇌ Mg [cytosol] + 2 H+ [cytosol]

2. magnesium transport in/out via permease (no H+) (rxn05616_c), EC 1.A.35.-.-
   Mg [extracellular] ⇌ Mg [cytosol]

3. Transport of dethiobiotin, mitochondrial (rxn13121_c)
   Dethiobiotin [extracellular] ⇌ Dethiobiotin [cytosol]

4. Co(III) Reductase: S. oneidensis (rxn13679_c)
   methymenaquinol 7 [extracellular] + 2 Co3+ [extracellular] ⇌ methylmenaquinone 7 [cytosol] + 2 H+ [cytosol] + 2 Co2+ [cytosol]

5. cobalt (Co+2) transport via diffusion (extracellular to periplasm) (rxn08241_c)
   Co2+ [extracellular] ⇌ Co2+ [cytosol]

6. Nitrite Reductase (rxn13734_c), EC 1.7.2.2
   H+ [extracellular] + Nitrite [extracellular] + 3 methymenaquinol 7 [extracellular] ⇌ 2 H2O [cytosol] + NH3 [cytosol] + 3 methylmenaquinone 7 [cytosol]

7. calcium (Ca+2) transport via diffusion (extracellular to periplasm) (rxn08186_c)
   Ca2+ [extracellular] ⇌ Ca2+ [cytosol]

8. manganese transport in via proton symport (rxn05618_c), EC 2.A.55.-.-
   Mn2+ [extracellular] + H+ [extracellular] ⇌ Mn2+ [cytosol] + H+ [cytosol]

9. potassium transport via diffusion (extracellular to periplasm) (rxn08771_c), EC 1.A.1.-.-
   K+ [extracellular] ⇌ K+ [cytosol]

10. Mitochondrial thiamine pyrophosphate carrier 1 (rxn13096_c)
   TPP [extracellular] ⇌ TPP [cytosol]

11. Light_rxn_1 (rxn31584_c)
   2 NADPH [cytosol] + O2 [cytosol] + 14 H+ [cytosol] → 2 H2O [extracellular] + 2 NADP [cytosol] + 12 H+ [extracellular]

12. Asparagine/Na+ symporter (rxn34491_c)
   L-Asparagine [extracellular] + Na+ [extracellular] ⇌ L-Asparagine [cytosol] + Na+ [cytosol]

13. oxygen transport via diffusion (extracellular to periplasm) (rxn09031_c)
   O2 [extracellular] ⇌ O2 [cytosol]

14. L-Isoleucine Transport In Via Sodium Symport (rxn05241_c)
   L-Isoleucine [extracellular] + Na+ [extracellular] ⇌ L-Isoleucine [cytosol] + Na+ [cytosol]

15. Trans-Rxnbwi-115637.Ce.Maizeexp.Tyr_Tyr (rxn05301_c), EC 2.A.3.1.-
   L-Tyrosine [extracellular] + H+ [extracellular] ⇌ H+ [cytosol] + L-Tyrosine [cytosol]

16. Cotransport of L-leucine and H+ (rxn46214_c)
   2 H+ [extracellular] + 2 L-Leucine [extracellular] ⇌ 2 H+ [cytosol] + 2 L-Leucine [cytosol]

17. sodium independent glutamine/arginine exchange (rxn27379_c)
   L-Arginine [extracellular] + L-Glutamine [extracellular] ⇌ L-Arginine [cytosol] + L-Glutamine [cytosol]

18. L-Valine Transport In Via Sodium Symport (rxn05242_c)
   L-Valine [extracellular] + Na+ [extracellular] ⇌ L-Valine [cytosol] + Na+ [cytosol]

19. L-threonine  via sodium symport (periplasm) (rxn09306_c)
   L-Threonine [extracellular] + Na+ [extracellular] ⇌ L-Threonine [cytosol] + Na+ [cytosol]

20. tryptophan uptake (rxn05222_c)
   L-Tryptophan [extracellular] ⇌ L-Tryptophan [cytosol]

21. Cotransport of L-serine and H+ (rxn42988_c)
   2 L-Serine [extracellular] + 2 H+ [extracellular] ⇌ 2 L-Serine [cytosol] + 2 H+ [cytosol]

22. Cotransport of L-phenylalanine and H+ (rxn40745_c)
   2 L-Phenylalanine [extracellular] + 2 H+ [extracellular] ⇌ 2 L-Phenylalanine [cytosol] + 2 H+ [cytosol]

23. Ferric Iron Updtake (Oxidizing), Plasma Membrane (rxn34424_c)
   O2 [extracellular] + 4 H+ [extracellular] + 4 Fe2+ [extracellular] ⇌ 2 H2O [cytosol] + 4 fe3 [cytosol]

24. Cotransport of L-cysteine and H+ (rxn47074_c)
   2 H+ [extracellular] + 2 L-Cysteine [extracellular] ⇌ 2 H+ [cytosol] + 2 L-Cysteine [cytosol]

25. aspartate-glutamate peroxisomal shuttle (rxn09865_c)
   L-Glutamate [extracellular] + L-Aspartate [extracellular] ⇌ L-Glutamate [cytosol] + L-Aspartate [cytosol]

26. Cotransport of L-methionine and H+ (rxn47471_c)
   2 L-Methionine [extracellular] + 2 H+ [extracellular] ⇌ 2 L-Methionine [cytosol] + 2 H+ [cytosol]

27. Na+/Proline-L Symporter (rxn05221_c)
   L-Proline [extracellular] + Na+ [extracellular] ⇌ L-Proline [cytosol] + Na+ [cytosol]

28. Chloride/Proton Antiport (rxn08233_c)
   2 Cl- [extracellular] + H+ [extracellular] ⇌ H+ [cytosol] + 2 Cl- [cytosol]

29. Cotransport of L-glycine and H+ (rxn42058_c)
   2 Glycine [extracellular] + 2 H+ [extracellular] ⇌ 2 Glycine [cytosol] + 2 H+ [cytosol]

30. Cotransport of L-histidine and H+ (rxn44825_c)
   2 H+ [extracellular] + 2 L-Histidine [extracellular] ⇌ 2 H+ [cytosol] + 2 L-Histidine [cytosol]

31. L-lysine transport via diffusion (extracellular to periplasm) (rxn08856_c)
   L-Lysine [extracellular] ⇌ L-Lysine [cytosol]

32. Cotransport of L-alanine and H+ (rxn47859_c)
   2 L-Alanine [extracellular] + 2 H+ [extracellular] ⇌ 2 L-Alanine [cytosol] + 2 H+ [cytosol]